AGORA2 Escherichia coli EC1856, a genome-scale metabolic model of Escherichia coli EC1856: subsystems with one or two reactions

Polycyclic aromatic hydrocarbon degradation
1. Salicylate hydroxylase (EC 1.14.13.1) (1H2NPTH)
   1-Hydroxy-2-naphthoate + 2 H+ + NADH + O2 → 1,2-Naphthalenediol + CO2 + H2O + NAD+  (cytosol)
   Genes: WP_000170147.1
2. salicylate,NADH:oxygen oxidoreductase (1-hydroxylating, decarboxylating) (SALCACD), EC 1.14.13.1
   H+ + NADH + O2 + Salicylic acid, o-Hydroxybenzoic acid → Catechol + CO2 + H2O + NAD+  (cytosol)
   Genes: WP_000170147.1

Zeatin biosynthesis
1. 2-Isopentenyl-diphosphate:ATP delta2-isopentenyltransferase (2IPDPIPT)
   ATP + Dimethylallyl diphosphate + H+ ⇌ Isopentenyladenosine-5-triphosphate + Diphosphate  (cytosol)
   Genes: WP_000764731.1 or ECEC1856_RS06685
2. 2-Isopentenyl-diphosphate:ADP delta2-isopentenyltransferase (IPDPIPT)
   ADP + Dimethylallyl diphosphate + H+ ⇌ Isopnetenyladenosine-5-diphosphate + Diphosphate  (cytosol)
   Genes: WP_000764731.1 or ECEC1856_RS06685

Toluene degradation
1. (3S)-3-Hydroxyacyl-CoA:NAD+ oxidoreductase (3HACOAOR)
   (Hydroxymethylphenyl)succinyl-CoA + NAD+ ⇌ Benzoylsuccinyl-CoA + H+ + NADH  (cytosol)
   Genes: ECEC1856_RS11010 or ECEC1856_RS03200
2. 4-Carboxymethyl-4-methylbut-2-en-1,4-olide methylmutase (CMMBMM)
   4-Methylmuconolactone ⇌ 3-Methylmuconolactone  (cytosol)
   Genes: WP_001295318.1

Carbon fixation pathways in prokaryotes
1. 3-Hydroxypropionyl-CoA hydro-lyase (3HPCOAHL)
   3-hydroxypropanoyl-CoA(4-) ⇌ H2O + acryloyl-CoA(4-)  (cytosol)
   Genes: (ECEC1856_RS03200 or ECEC1856_RS11010) or (WP_001069467.1 or ECEC1856_RS14230)

Glycine, serine and threonine metabolism
1. 2-Aminobut-2-enoate aminohydrolase (spontaneous) (ABAH)
   2-Aminobut-2-enoate + H2O ⇌ 2-Oxobutanoate + Ammonium  (cytosol)
   Genes: ECEC1856_RS13785

Atrazine degradation
1. biuret amidohydrolase (BUAMDH)
   Biuret + H2O ⇌ Allophanate + Ammonium  (cytosol)
   Genes: ECEC1856_RS06220 or WP_000114984.1
2. Biuret amidohydrolase (BURTADH)
   Biuret + H2O + H+ ⇌ CO2 + Ammonium + Urea  (cytosol)
   Genes: WP_000114984.1 or ECEC1856_RS06220

Transport, extracellular
1. Benzamide diffusion extracellular to periplasm (BZAMtex)
   Benzamide [extracellular space] ⇌ Benzamide [periplasm]

C5-branched dibasic acid metabolism
1. (3S)-citryl-CoA oxaloacetate-lyase (acetyl-CoA-forming) (CCOAOAAL)
   (3S)-Citryl-CoA ⇌ Acetyl-CoA + H+ + Oxaloacetate  (cytosol)
   Genes: WP_000478717.1 or ECEC1856_RS18770

Oxidative phosphorylation
1. Cytochrome c peroxidase (CCP), EC 1.11.1.5
   2 Ferrocytochrome C + Hydrogen peroxide + 2 H+ → 2 Ferricytochrome c + 2 H2O  (cytosol)
   Genes: WP_000784815.1
2. Inorganic Diphosphatase (PPA), EC 3.6.1.1
   H2O + Diphosphate → H+ + 2 phosphate  (cytosol)
   Genes: WP_000055075.1 or ECEC1856_RS01200

Steroid metabolism
1. 3alpha,7alpha,24-trihydroxy-5beta-cholestanoyl-CoA oxidoreductase (NAD) (CE5166OR)
   25(S)-trihydroxycoprostanoyl-CoA + NAD+ ⇌ 3a,7a-Dihydroxy-5b-24-oxocholestanoyl-CoA + H+ + NADH  (cytosol)
   Genes: ECEC1856_RS11010 or ECEC1856_RS03200
2. 11-Deoxycorticosterone ketol-isomerase (DOCTNKI)
   11-deoxycorticosterone ⇌ 20-Hydroxy-3-oxopregn-4-en-21-al  (cytosol)
   Genes: ECEC1856_RS08585 or WP_001033899.1

Biosynthesis of siderophore group nonribosomal peptides
1. isochorismatase (ICHORT), EC 3.3.2.1
   H2O + Isochorismate → 2,3-Dihydro-2,3-dihydroxybenzoate + Pyruvate  (cytosol)
   Genes: ECEC1856_RS22310 or WP_000891621.1
2. 2,3-dihydro-2,3-dihydroxybenzoate dehydrogenase (DHBD), EC 1.3.1.28
   2,3-Dihydro-2,3-dihydroxybenzoate + NAD+ ⇌ 2,3-Dihydroxybenzoate + H+ + NADH  (cytosol)
   Genes: ECEC1856_RS22305

Polyketide sugar unit biosynthesis
1. CDP-4-dehydro-3,6-dideoxy-D-glucose:NAD+ 3-oxydoreductase (DHDDOGOR)
   CDP-4-dehydro-3-6-dideoxy-D-glucose + H2O + NAD+ ⇌ CDP-4-dehydro-6-deoxy-D-glucose + H+ + NADH  (cytosol)
   Genes: WP_000643340.1 or WP_000667043.1
2. CDP-4-dehydro-3,6-dideoxy-D-glucose:NADP+ 3-oxydoreductase (DHDGOR)
   CDP-4-dehydro-3-6-dideoxy-D-glucose + H2O + NADP+ ⇌ CDP-4-dehydro-6-deoxy-D-glucose + H+ + NADPH  (cytosol)
   Genes: WP_000643340.1 or WP_000667043.1

Nicotine degradation
1. 2,3-Dimethylmalate pyruvate-lyase (DMMPL)
   2,3-Dimethylmalate ⇌ Propionate + Pyruvate  (cytosol)
   Genes: WP_000640002.1

Diterpenoid biosynthesis
1. (Gibberellin-9),2-oxoglutarate:oxygen oxidoreductase (3beta-hydroxylating) (G92OGLUOR)
   2-Oxoglutarate + Gibberellin A9 + O2 ⇌ CO2 + Gibberellin A4 + Succinate  (cytosol)
   Genes: WP_000004024.1
2. (Gibberellin-20),2-oxoglutarate:oxygen oxidoreductase (3beta-hydroxylating) (GOGOR)
   2-Oxoglutarate + Gibberellin 20 + O2 → CO2 + Gibberellin 1 + Succinate  (cytosol)
   Genes: WP_000004024.1

Heparan sulfate degradation
1. B-galactosidase (Lactulose) (GALASE_LACTL)
   H2O + Lactulose → D-Fructose + D-Galactose  (cytosol)
   Genes: 1005546.3.3880_12.peg or 1005546.3.404_12.peg

tRNA Charging
1. glutamyl-tRNA reductase (GLUTRR), EC 1.2.1.70
   L-Glutamyl-tRNA(Glu) + H+ + NADPH → L-Glutamate 1-semialdehyde + NADP+ + tRNA (Glu)  (cytosol)
   Genes: WP_001299679.1 or ECEC1856_RS17760
2. Glutamyl-tRNA synthetase (GLUTRS), EC 6.1.1.17
   ATP + L-glutamate + tRNA (Glu) → AMP + L-Glutamyl-tRNA(Glu) + Diphosphate  (cytosol)
   Genes: ECEC1856_RS10390

Glycosphingolipid metabolism
1. Beta-Galactosidase (HMR_0819), EC 3.2.1.23
   gibberellin A1(1-) + H2O → GA2 + D-Galactose  (cytosol)
   Genes: WP_000177947.1 or ECEC1856_RS23495

Arachidonic acid metabolism
1. Glutathione Peroxidase (HMR_0960), EC 1.11.1.9
   5(S)-HPETE(1-) + 2 Reduced glutathione → 5(S)-HETE + Oxidized glutathione + H2O  (cytosol)
   Genes: WP_001154193.1 or ECEC1856_RS14940

Bile acid synthesis
1. Propanoyl Coenzyme A C-Acyltransferase cytosolic (HMR_1710c)
   3a,7a-Dihydroxy-5b-24-oxocholestanoyl-CoA + CoA → chenodeoxycholoyl coenzyme a + Propanoyl-CoA  (cytosol)
   Genes: ECEC1856_RS23505 or WP_001301800.1
2. Alcohol Dehydrogenase Bile Acid Biosynthesis (r0739)
   NAD+ + 5beta-cholestane-3alpha,7alpha,26-triol ⇌ H+ + NADH + 3alpha,7alpha-dihydroxy-5beta-cholestan-26-al  (cytosol)
   Genes: ECEC1856_RS01035 or ECEC1856_RS16345 or ECEC1856_RS04635 or ECEC1856_RS23580 or ECEC1856_RS17620

Histone phosphorylation
1. [Protein]-L-serine epimerase (LSERE)
   Protein serine ⇌ [Protein]-D-serine  (cytosol)
   Genes: WP_000201819.1 or ECEC1856_RS02565
2. ATP:protein-L-histidine N(pi)-phosphotransferase (PHPT)
   ATP + Protein histidine → ADP + H+ + Protein N-pros-phosphohistidine  (cytosol)
   Genes: WP_000095707.1 or ECEC1856_RS11225 or ECEC1856_RS06990

Limonene and pinene degradation
1. cis-2-Methyl-5-isopropylhexa-2,5-dienal dehydrogenase (MIPHDDH)
   cis-2-Methyl-5-isopropylhexa-2,5-dienal + H2O + NAD+ ⇌ cis-2-Methyl-5-isopropylhexa-2,5-dienoic acid + 2 H+ + NADH  (cytosol)
   Genes: ECEC1856_RS05580 or WP_000799956.1
2. trans-2-Methyl-5-isopropylhexa-2,5-dienal dehydrogenase (TMIPHDH)
   H2O + NAD+ + trans-2-Methyl-5-isopropylhexa-2,5-dienal ⇌ 2 H+ + NADH + trans-2-Methyl-5-isopropylhexa-2,5-dienoic acid  (cytosol)
   Genes: ECEC1856_RS05580 or WP_000799956.1

D-Arginine and D-ornithine metabolism
1. Ornithine racemase (ORNR)
   Ornithine ⇌ D-ornithinium(1+)  (cytosol)
   Genes: ECEC1856_RS03200 or ECEC1856_RS11010

Cyanoamino acid metabolism
1. (Z)-phenylacetaldehyde-oxime hydro-lyase (PACALDOHL)
   (Z)-Phenylacetaldehyde oxime ⇌ Benzyl cyanide + H2O  (cytosol)
   Genes: ECEC1856_RS02070 or ECEC1856_RS17825

CoA catabolism
1. (R)-Pantetheine Amidohydrolase (PNTEH), EC 3.5.1.92
   H2O + pantetheine → cysteaminium + (R)-Pantothenate  (cytosol)
   Genes: ECEC1856_RS14780 or WP_000368529.1
2. ATP:Pantothenate 4-Phosphotransferase (r0679), EC 2.7.1.33
   N-[(R)-pantothenoyl]-L-cysteinate + ATP ⇌ N-((R)-4-Phosphopantothenoyl)-L-cysteine + ADP + H+  (cytosol)
   Genes: ECEC1856_RS02550

Lipoate metabolism
1. RE1944 (RE1944C), EC 2.3.1.65
   ATP + Lipoate ⇌ lipoyl-AMP(1-) + Diphosphate  (cytosol)
   Genes: ECEC1856_RS32780

Isoquinoline alkaloid biosynthesis
1. (R)-reticuline:NADP+ oxidoreductase (RTCLNOR)
   1,2-Dehydroreticulinium + NADPH ⇌ NADP+ + (R)-Reticuline  (cytosol)
   Genes: WP_001143832.1 or ECEC1856_RS05060
2. S-Adenosyl-L-methionine:unsaturated-phospholipid methyltransferase (SALMMT)
   S-Adenosyl-L-methionine + Phospholipid olefinic fatty acid ⇌ S-Adenosyl-L-homocysteine + H+ + Phospholipid methylene fatty acid  (cytosol)
   Genes: ECEC1856_RS03255

Carbon fixation in photosynthetic organisms
1. Sedoheptulose 1,7-bisphosphate 1-phosphohydrolase (S17BPH)
   H2O + Sedoheptulose 1,7-bisphosphate → phosphate + Sedoheptulose 7-phosphate  (cytosol)
   Genes: ECEC1856_RS12940

Selenoamino acid metabolism
1. Se-Adenosylselenohomocysteine Hydrolase (SEAHCYSHYD), EC 3.3.1.1
   H2O + Se-Adenosylselenohomocysteine → Adenosine + Selenohomocysteine  (cytosol)
   Genes: WP_000891621.1
2. Selenophosphate Synthase (SELNPS), EC 2.7.9.3
   ATP + H2O + Selenide → AMP + phosphate + Selenophosphate  (cytosol)
   Genes: ECEC1856_RS14680 or (WP_000371930.1 or WP_001302096.1)